Glycerophospholipid metabolism in Neisseria shayeganii 871
Subsystem of EMBL GEMs Neisseria shayeganii 871, a genome-scale metabolic model of Neisseria shayeganii 871. It holds 165 reactions and 20 genes.
The model file names no subsystems; reactions are grouped by the subsystem or pathway that their identifiers have in BiGG, VMH, KEGG or MetaCyc, so a group may be only a fragment of its pathway.

1. 2-acyl-glycerophospho-ethanolamine acyltransferase (n-C12:0)
   2-Acyl-sn-glycero-3-phosphoethanolamine (n-C12:0) + ATP + Dodecanoate (n-C12:0) → AMP + Phosphatidylethanolamine (didodecanoyl, n-C12:0) + Diphosphate  (cytosol)
   Genes: WP_009118094.1

2. 2-acyl-glycerophospho-ethanolamine acyltransferase (n-C14:0)
   2-Acyl-sn-glycero-3-phosphoethanolamine (n-C14:0) + ATP + Tetradecanoate (n-C14:0) → AMP + Phosphatidylethanolamine (ditetradecanoyl, n-C14:0) + Diphosphate  (cytosol)
   Genes: WP_009118094.1

3. 2-acyl-glycerophospho-ethanolamine acyltransferase (n-C14:1)
   2-Acyl-sn-glycero-3-phosphoethanolamine (n-C14:1) + ATP + Tetradecenoate (n-C14:1) → AMP + Phosphatidylethanolamine (ditetradec-7-enoyl, n-C14:1) + Diphosphate  (cytosol)
   Genes: WP_009118094.1

4. 2-acyl-glycerophospho-ethanolamine acyltransferase (n-C16:0), EC 2.3.1.40
   2-Acyl-sn-glycero-3-phosphoethanolamine (n-C16:0) + ATP + Hexadecanoate (n-C16:0) → AMP + Phosphatidylethanolamine (dihexadecanoyl, n-C16:0) + Diphosphate  (cytosol)
   Genes: WP_009118094.1

5. 2-acyl-glycerophospho-ethanolamine acyltransferase (n-C16:1)
   2-Acyl-sn-glycero-3-phosphoethanolamine (n-C16:1) + ATP + Hexadecenoate (n-C16:1) → AMP + Phosphatidylethanolamine (dihexadec-9enoyl, n-C16:1) + Diphosphate  (cytosol)
   Genes: WP_009118094.1

6. 2-acyl-glycerophospho-ethanolamine acyltransferase (n-C18:0), EC 2.3.1.40
   2-Acyl-sn-glycero-3-phosphoethanolamine (n-C18:0) + ATP + Octadecanoate (n-C18:0) → AMP + Phosphatidylethanolamine (dioctadecanoyl, n-C18:0) + Diphosphate  (cytosol)
   Genes: WP_009118094.1

7. 2-acyl-glycerophospho-ethanolamine acyltransferase (n-C18:1)
   2-Acyl-sn-glycero-3-phosphoethanolamine (n-C18:1) + ATP + Octadecenoate (n-C18:1) → AMP + Phosphatidylethanolamine (dioctadec-11-enoyl, n-C18:1) + Diphosphate  (cytosol)
   Genes: WP_009118094.1

8. 2-acyl-glycerophospho-glycerol acyltransferase (n-C12:0)
   2-Acyl-sn-glycero-3-phosphoglycerol (n-C12:0) + ATP + Dodecanoate (n-C12:0) → AMP + Phosphatidylglycerol (didodecanoyl, n-C12:0) + Diphosphate  (cytosol)
   Genes: WP_009118094.1

9. 2-acyl-glycerophospho-glycerol acyltransferase (n-C14:0)
   2-Acyl-sn-glycero-3-phosphoglycerol (n-C14:0) + ATP + Tetradecanoate (n-C14:0) → AMP + Phosphatidylglycerol (ditetradecanoyl, n-C14:0) + Diphosphate  (cytosol)
   Genes: WP_009118094.1

10. 2-acyl-glycerophospho-glycerol acyltransferase (n-C14:1)
   2-Acyl-sn-glycero-3-phosphoglycerol (n-C14:1) + ATP + Tetradecenoate (n-C14:1) → AMP + Phosphatidylglycerol (ditetradec-7-enoyl, n-C14:1) + Diphosphate  (cytosol)
   Genes: WP_009118094.1

11. 2-acyl-glycerophospho-glycerol acyltransferase (n-C16:0)
   2-Acyl-sn-glycero-3-phosphoglycerol (n-C16:0) + ATP + Hexadecanoate (n-C16:0) → AMP + Phosphatidylglycerol (dihexadecanoyl, n-C16:0) + Diphosphate  (cytosol)
   Genes: WP_009118094.1

12. 2-acyl-glycerophospho-glycerol acyltransferase (n-C16:1)
   2-Acyl-sn-glycero-3-phosphoglycerol (n-C16:1) + ATP + Hexadecenoate (n-C16:1) → AMP + Phosphatidylglycerol (dihexadec-9-enoyl, n-C16:1) + Diphosphate  (cytosol)
   Genes: WP_009118094.1

13. 2-acyl-glycerophospho-glycerol acyltransferase (n-C18:0)
   2-Acyl-sn-glycero-3-phosphoglycerol (n-C18:0) + ATP + Octadecanoate (n-C18:0) → AMP + Phosphatidylglycerol (dioctadecanoyl, n-C18:0) + Diphosphate  (cytosol)
   Genes: WP_009118094.1

14. 2-acyl-glycerophospho-glycerol acyltransferase (n-C18:1)
   2-Acyl-sn-glycero-3-phosphoglycerol (n-C18:1) + ATP + Octadecenoate (n-C18:1) → AMP + Phosphatidylglycerol (dioctadec-11-enoyl, n-C18:1) + Diphosphate  (cytosol)
   Genes: WP_009118094.1

15. Acyl-(acyl carrier protein):phosphate acyltransferase (C12:0)
   Dodecanoyl-ACP (n-C12:0ACP) + H+ + Phosphate → Acyl carrier protein + Dodecanoly-phosphate (n-C12:0)  (cytosol)
   Genes: WP_040660202.1 or (WP_009119918.1 and WP_040660202.1)

16. Acyl-phosphate:glycerol-3-phosphate acyltransferase (C12:0)
   Dodecanoly-phosphate (n-C12:0) + Glycerol 3-phosphate → 1-dodecanoyl-sn-glycerol 3-phosphate + H+ + Phosphate  (cytosol)
   Genes: WP_009118426.1

17. 1-tetradecanoyl-sn-glycerol 3-phosphate O-acyltransferase (n-C12:0), EC 2.3.1.51
   1-dodecanoyl-sn-glycerol 3-phosphate + Dodecanoyl-ACP (n-C12:0ACP) → Acyl carrier protein + 1,2-didodecanoyl-sn-glycerol 3-phosphate  (cytosol)
   Genes: WP_009117767.1 or WP_009118022.1 or WP_009119840.1

18. CDP-diacylglycerol synthetase (n-C12:0), EC 2.7.7.41
   CTP + H+ + 1,2-didodecanoyl-sn-glycerol 3-phosphate → CDP-1,2-didodecanoylglycerol + Diphosphate  (cytosol)
   Genes: WP_009120108.1

19. Phosphatidylglycerol synthase (n-C12:0), EC 2.7.8.5
   CDP-1,2-didodecanoylglycerol + Glycerol 3-phosphate → CMP + H+ + Phosphatidylglycerophosphate (didodecanoyl, n-C12:0)  (cytosol)
   Genes: WP_009118102.1

20. Phosphatidylglycerol phosphate phosphatase (n-C14:0), EC 3.1.3.27
   H2O + Phosphatidylglycerophosphate (didodecanoyl, n-C12:0) → Phosphatidylglycerol (didodecanoyl, n-C12:0) + Phosphate  (cytosol)
   Genes: WP_009118082.1

21. Phosphatidylserine syntase (n-C12:0), EC 2.7.8.8
   CDP-1,2-didodecanoylglycerol + L-Serine → CMP + H+ + Phosphatidylserine (didodecanoyl, n-C12:0)  (cytosol)
   Genes: WP_009118187.1

22. Phosphatidylserine decarboxylase (n-C12:0), EC 4.1.1.65
   H+ + Phosphatidylserine (didodecanoyl, n-C12:0) → CO2 + Phosphatidylethanolamine (didodecanoyl, n-C12:0)  (cytosol)
   Genes: WP_009119863.1

23. Phosphatidate phosphatase (n-C12:0)
   H2O + 1,2-didodecanoyl-sn-glycerol 3-phosphate → 1,2-Diacyl-sn-glycerol (didodecanoyl, n-C12:0) + Phosphate  (cytosol)

24. Diacylglycerol kinase (n-C12:0)
   1,2-Diacyl-sn-glycerol (didodecanoyl, n-C12:0) + ATP → ADP + H+ + 1,2-didodecanoyl-sn-glycerol 3-phosphate  (cytosol)
   Genes: WP_009119656.1 or WP_040661022.1

25. Acyl-(acyl carrier protein):phosphate acyltransferase (C14:0)
   H+ + Myristoyl-ACP (n-C14:0ACP) + Phosphate → Acyl carrier protein + Tetradecanoyl-phosphate (n-C14:0)  (cytosol)
   Genes: WP_040660202.1 or (WP_009119918.1 and WP_040660202.1)

26. Acyl-phosphate:glycerol-3-phosphate acyltransferase (C14:0)
   Glycerol 3-phosphate + Tetradecanoyl-phosphate (n-C14:0) → 1-tetradecanoyl-sn-glycerol 3-phosphate + H+ + Phosphate  (cytosol)
   Genes: WP_009118426.1

27. 1-tetradecanoyl-sn-glycerol 3-phosphate O-acyltransferase (n-C14:0), EC 2.3.1.51
   1-tetradecanoyl-sn-glycerol 3-phosphate + Myristoyl-ACP (n-C14:0ACP) → Acyl carrier protein + 1,2-ditetradecanoyl-sn-glycerol 3-phosphate  (cytosol)
   Genes: WP_009117767.1 or WP_009118022.1 or WP_009119840.1

28. CDP-diacylglycerol synthetase (n-C14:0), EC 2.7.7.41
   CTP + H+ + 1,2-ditetradecanoyl-sn-glycerol 3-phosphate → CDP-1,2-ditetradecanoylglycerol + Diphosphate  (cytosol)
   Genes: WP_009120108.1

29. Phosphatidylglycerol synthase (n-C14:0)
   CDP-1,2-ditetradecanoylglycerol + Glycerol 3-phosphate → CMP + H+ + Phosphatidylglycerophosphate (ditetradecanoyl, n-C14:0)  (cytosol)
   Genes: WP_009118102.1

30. Phosphatidylglycerol phosphate phosphatase (n-C14:0)
   H2O + Phosphatidylglycerophosphate (ditetradecanoyl, n-C14:0) → Phosphatidylglycerol (ditetradecanoyl, n-C14:0) + Phosphate  (cytosol)
   Genes: WP_009118082.1

31. Phosphatidylserine syntase (n-C14:0)
   CDP-1,2-ditetradecanoylglycerol + L-Serine → CMP + H+ + Phosphatidylserine (ditetradecanoyl, n-C14:0)  (cytosol)
   Genes: WP_009118187.1

32. Phosphatidylserine decarboxylase (n-C14:0)
   H+ + Phosphatidylserine (ditetradecanoyl, n-C14:0) → CO2 + Phosphatidylethanolamine (ditetradecanoyl, n-C14:0)  (cytosol)
   Genes: WP_009119863.1

33. Phosphatidate phosphatase (n-C14:0)
   H2O + 1,2-ditetradecanoyl-sn-glycerol 3-phosphate → 1,2-Diacyl-sn-glycerol (ditetradecanoyl, n-C14:0) + Phosphate  (cytosol)

34. Diacylglycerol kinase (n-C14:0)
   1,2-Diacyl-sn-glycerol (ditetradecanoyl, n-C14:0) + ATP → ADP + H+ + 1,2-ditetradecanoyl-sn-glycerol 3-phosphate  (cytosol)
   Genes: WP_009119656.1 or WP_040661022.1

35. Acyl-(acyl carrier protein):phosphate acyltransferase (C14:1)
   H+ + Phosphate + Cis-tetradec-7-enoyl-[acyl-carrier protein] (n-C14:1) → Acyl carrier protein + Tetradecanoyl-phosphate (n-C14:1)  (cytosol)
   Genes: WP_040660202.1 or (WP_009119918.1 and WP_040660202.1)

36. Acyl-phosphate:glycerol-3-phosphate acyltransferase (C14:1)
   Glycerol 3-phosphate + Tetradecanoyl-phosphate (n-C14:1) → 1-tetradec-7-enoyl-sn-glycerol 3-phosphate + H+ + Phosphate  (cytosol)
   Genes: WP_009118426.1

37. 1-tetradec-7-enoyl-sn-glycerol 3-phosphate O-acyltransferase (n-C14:1), EC 2.3.1.51
   1-tetradec-7-enoyl-sn-glycerol 3-phosphate + Cis-tetradec-7-enoyl-[acyl-carrier protein] (n-C14:1) → Acyl carrier protein + 1,2-ditetradec-7-enoyl-sn-glycerol 3-phosphate  (cytosol)
   Genes: WP_009117767.1 or WP_009118022.1 or WP_009119840.1

38. CDP-diacylglycerol synthetase (n-C14:1), EC 2.7.7.41
   CTP + H+ + 1,2-ditetradec-7-enoyl-sn-glycerol 3-phosphate → CDP-1,2-ditetradec-7-enoylglycerol + Diphosphate  (cytosol)
   Genes: WP_009120108.1

39. Phosphatidylglycerol synthase (n-C14:1)
   CDP-1,2-ditetradec-7-enoylglycerol + Glycerol 3-phosphate → CMP + H+ + Phosphatidylglycerophosphate (ditetradec-7-enoyl, n-C14:1)  (cytosol)
   Genes: WP_009118102.1

40. Phosphatidylglycerol phosphate phosphatase (n-C14:1)
   H2O + Phosphatidylglycerophosphate (ditetradec-7-enoyl, n-C14:1) → Phosphatidylglycerol (ditetradec-7-enoyl, n-C14:1) + Phosphate  (cytosol)
   Genes: WP_009118082.1

41. Phosphatidylserine syntase (n-C14:1)
   CDP-1,2-ditetradec-7-enoylglycerol + L-Serine → CMP + H+ + Phosphatidylserine (ditetradec-7-enoyl, n-C14:1)  (cytosol)
   Genes: WP_009118187.1

42. Phosphatidylserine decarboxylase (n-C14:1)
   H+ + Phosphatidylserine (ditetradec-7-enoyl, n-C14:1) → CO2 + Phosphatidylethanolamine (ditetradec-7-enoyl, n-C14:1)  (cytosol)
   Genes: WP_009119863.1

43. Phosphatidate phosphatase (n-C14:1)
   H2O + 1,2-ditetradec-7-enoyl-sn-glycerol 3-phosphate → 1,2-Diacyl-sn-glycerol (ditetradec-7-enoyl, n-C14:1) + Phosphate  (cytosol)

44. Diacylglycerol kinase (n-C14:1)
   1,2-Diacyl-sn-glycerol (ditetradec-7-enoyl, n-C14:1) + ATP → ADP + H+ + 1,2-ditetradec-7-enoyl-sn-glycerol 3-phosphate  (cytosol)
   Genes: WP_009119656.1 or WP_040661022.1

45. Acyl-(acyl carrier protein):phosphate acyltransferase (C16:0)
   H+ + Palmitoyl-ACP (n-C16:0ACP) + Phosphate → Acyl carrier protein + Hexadecanoyl-phosphate (n-C16:0)  (cytosol)
   Genes: WP_040660202.1 or (WP_009119918.1 and WP_040660202.1)

46. Acyl-phosphate:glycerol-3-phosphate acyltransferase (C16:0)
   Glycerol 3-phosphate + Hexadecanoyl-phosphate (n-C16:0) → 1-hexadecanoyl-sn-glycerol 3-phosphate + H+ + Phosphate  (cytosol)
   Genes: WP_009118426.1

47. 1-hexadecanoyl-sn-glycerol 3-phosphate O-acyltransferase (n-C16:0), EC 2.3.1.51
   1-hexadecanoyl-sn-glycerol 3-phosphate + Palmitoyl-ACP (n-C16:0ACP) → Acyl carrier protein + 1,2-dihexadecanoyl-sn-glycerol 3-phosphate  (cytosol)
   Genes: WP_009117767.1 or WP_009118022.1 or WP_009119523.1 or WP_009119840.1

48. CDP-diacylglycerol synthetase (n-C16:0), EC 2.7.7.41
   CTP + H+ + 1,2-dihexadecanoyl-sn-glycerol 3-phosphate → CDP-1,2-dihexadecanoylglycerol + Diphosphate  (cytosol)
   Genes: WP_009120108.1

49. CDPPT160
   CDP-1,2-dihexadecanoylglycerol + Myo-Inositol → CMP + H+ + Phosphatidyl 1D myo inositol  (cytosol)

50. Phosphatidylglycerol synthase (n-C16:0), EC 2.7.8.5
   CDP-1,2-dihexadecanoylglycerol + Glycerol 3-phosphate → CMP + H+ + Phosphatidylglycerophosphate (dihexadecanoyl, n-C16:0)  (cytosol)
   Genes: WP_009118102.1

51. Phosphatidylglycerol phosphate phosphatase (n-C16:0), EC 3.1.3.27
   H2O + Phosphatidylglycerophosphate (dihexadecanoyl, n-C16:0) → Phosphatidylglycerol (dihexadecanoyl, n-C16:0) + Phosphate  (cytosol)
   Genes: WP_009118082.1

52. Phosphatidylserine syntase (n-C16:0), EC 2.7.8.8
   CDP-1,2-dihexadecanoylglycerol + L-Serine → CMP + H+ + Phosphatidylserine (dihexadecanoyl, n-C16:0)  (cytosol)
   Genes: WP_009118187.1

53. Phosphatidylserine decarboxylase (n-C16:0), EC 4.1.1.65
   H+ + Phosphatidylserine (dihexadecanoyl, n-C16:0) → CO2 + Phosphatidylethanolamine (dihexadecanoyl, n-C16:0)  (cytosol)
   Genes: WP_009119863.1

54. Acyl-(acyl carrier protein):phosphate acyltransferase (C16:1)
   H+ + Cis-hexadec-9-enoyl-[acyl-carrier protein] (n-C16:1) + Phosphate → Acyl carrier protein + Hexadecanoyl-phosphate (n-C16:1)  (cytosol)
   Genes: WP_040660202.1 or (WP_009119918.1 and WP_040660202.1)

55. Acyl-phosphate:glycerol-3-phosphate acyltransferase (C16:1)
   Glycerol 3-phosphate + Hexadecanoyl-phosphate (n-C16:1) → 1-hexadec-9-enoyl-sn-glycerol 3-phosphate + H+ + Phosphate  (cytosol)
   Genes: WP_009118426.1

56. 1-hexadec-7-enoyl-sn-glycerol 3-phosphate O-acyltransferase (n-C16:1), EC 2.3.1.51
   1-hexadec-9-enoyl-sn-glycerol 3-phosphate + Cis-hexadec-9-enoyl-[acyl-carrier protein] (n-C16:1) → Acyl carrier protein + 1,2-dihexadec-9-enoyl-sn-glycerol 3-phosphate  (cytosol)
   Genes: WP_009117767.1 or WP_009118022.1 or WP_009119840.1

57. CDP-diacylglycerol synthetase (n-C16:1), EC 2.7.7.41
   CTP + H+ + 1,2-dihexadec-9-enoyl-sn-glycerol 3-phosphate → CDP-1,2-dihexadec-9-enoylglycerol + Diphosphate  (cytosol)
   Genes: WP_009120108.1

58. Phosphatidylglycerol synthase (n-C16:1), EC 2.7.8.5
   CDP-1,2-dihexadec-9-enoylglycerol + Glycerol 3-phosphate → CMP + H+ + Phosphatidylglycerophosphate (dihexadec-9-enoyl, n-C16:1)  (cytosol)
   Genes: WP_009118102.1

59. Phosphatidylglycerol phosphate phosphatase (n-C16:1), EC 3.1.3.27
   H2O + Phosphatidylglycerophosphate (dihexadec-9-enoyl, n-C16:1) → Phosphatidylglycerol (dihexadec-9-enoyl, n-C16:1) + Phosphate  (cytosol)
   Genes: WP_009118082.1

60. Phosphatidylserine syntase (n-C16:1), EC 2.7.8.8
   CDP-1,2-dihexadec-9-enoylglycerol + L-Serine → CMP + H+ + Phosphatidylserine (dihexadec-9-enoyl, n-C16:1)  (cytosol)
   Genes: WP_009118187.1

61. Phosphatidylserine decarboxylase (n-C16:1), EC 4.1.1.65
   H+ + Phosphatidylserine (dihexadec-9-enoyl, n-C16:1) → CO2 + Phosphatidylethanolamine (dihexadec-9enoyl, n-C16:1)  (cytosol)
   Genes: WP_009119863.1

62. Phosphatidate phosphatase (n-C16:1)
   H2O + 1,2-dihexadec-9-enoyl-sn-glycerol 3-phosphate → 1,2-Diacyl-sn-glycerol (dihexadec-9-enoyl, n-C16:1) + Phosphate  (cytosol)

63. Diacylglycerol kinase (n-C16:1)
   1,2-Diacyl-sn-glycerol (dihexadec-9-enoyl, n-C16:1) + ATP → ADP + H+ + 1,2-dihexadec-9-enoyl-sn-glycerol 3-phosphate  (cytosol)
   Genes: WP_009119656.1 or WP_040661022.1

64. Acyl-(acyl carrier protein):phosphate acyltransferase (C18:0)
   H+ + Octadecanoyl-ACP (n-C18:0ACP) + Phosphate → Acyl carrier protein + Octadecanoyl-phosphate (n-C18:0)  (cytosol)
   Genes: WP_040660202.1 or (WP_009119918.1 and WP_040660202.1)

65. Acyl-phosphate:glycerol-3-phosphate acyltransferase (C18:0)
   Glycerol 3-phosphate + Octadecanoyl-phosphate (n-C18:0) → 1-octadecanoyl-sn-glycerol 3-phosphate + H+ + Phosphate  (cytosol)
   Genes: WP_009118426.1

66. 1-octadecanoyl-sn-glycerol 3-phosphate O-acyltransferase (n-C18:0), EC 2.3.1.51
   1-octadecanoyl-sn-glycerol 3-phosphate + Octadecanoyl-ACP (n-C18:0ACP) → Acyl carrier protein + 1,2-dioctadecanoyl-sn-glycerol 3-phosphate  (cytosol)
   Genes: WP_009117767.1 or WP_009118022.1 or WP_009119840.1

67. CDP-diacylglycerol synthetase (n-C18:0), EC 2.7.7.41
   CTP + H+ + 1,2-dioctadecanoyl-sn-glycerol 3-phosphate → CDP-1,2-dioctadecanoylglycerol + Diphosphate  (cytosol)
   Genes: WP_009120108.1

68. Phosphatidylglycerol synthase (n-C18:0), EC 2.7.8.5
   CDP-1,2-dioctadecanoylglycerol + Glycerol 3-phosphate → CMP + H+ + Phosphatidylglycerophosphate (dioctadecanoyl, n-C18:0)  (cytosol)
   Genes: WP_009118102.1

69. Phosphatidylglycerol phosphate phosphatase (n-C18:0), EC 3.1.3.27
   H2O + Phosphatidylglycerophosphate (dioctadecanoyl, n-C18:0) → Phosphatidylglycerol (dioctadecanoyl, n-C18:0) + Phosphate  (cytosol)
   Genes: WP_009118082.1

70. Phosphatidylserine syntase (n-C18:0), EC 2.7.8.8
   CDP-1,2-dioctadecanoylglycerol + L-Serine → CMP + H+ + Phosphatidylserine (dioctadecanoyl, n-C18:0)  (cytosol)
   Genes: WP_009118187.1

71. Phosphatidylserine decarboxylase (n-C18:0), EC 4.1.1.65
   H+ + Phosphatidylserine (dioctadecanoyl, n-C18:0) → CO2 + Phosphatidylethanolamine (dioctadecanoyl, n-C18:0)  (cytosol)
   Genes: WP_009119863.1

72. Phosphatidate phosphatase (n-C18:0)
   H2O + 1,2-dioctadecanoyl-sn-glycerol 3-phosphate → 1,2-Diacyl-sn-glycerol (dioctadecanoyl, n-C18:0) + Phosphate  (cytosol)

73. Diacylglycerol kinase (n-C18:0)
   1,2-Diacyl-sn-glycerol (dioctadecanoyl, n-C18:0) + ATP → ADP + H+ + 1,2-dioctadecanoyl-sn-glycerol 3-phosphate  (cytosol)
   Genes: WP_009119656.1 or WP_040661022.1

74. Acyl-(acyl carrier protein):phosphate acyltransferase (C18:1)
   H+ + Cis-octadec-11-enoyl-[acyl-carrier protein] (n-C18:1) + Phosphate → Acyl carrier protein + Octadecanoyl-phosphate (n-C18:1)  (cytosol)
   Genes: WP_040660202.1 or (WP_009119918.1 and WP_040660202.1)

75. Acyl-phosphate:glycerol-3-phosphate acyltransferase (C18:1)
   Glycerol 3-phosphate + Octadecanoyl-phosphate (n-C18:1) → 1-octadec-11-enoyl-sn-glycerol 3-phosphate + H+ + Phosphate  (cytosol)
   Genes: WP_009118426.1

76. 1-octadec-7-enoyl-sn-glycerol 3-phosphate O-acyltransferase (n-C18:1), EC 2.3.1.51
   1-octadec-11-enoyl-sn-glycerol 3-phosphate + Cis-octadec-11-enoyl-[acyl-carrier protein] (n-C18:1) → Acyl carrier protein + 1,2-dioctadec-11-enoyl-sn-glycerol 3-phosphate  (cytosol)
   Genes: WP_009117767.1 or WP_009118022.1 or WP_009119840.1

77. CDP-diacylglycerol synthetase (n-C18:1), EC 2.7.7.41
   CTP + H+ + 1,2-dioctadec-11-enoyl-sn-glycerol 3-phosphate → CDP-1,2-dioctadec-11-enoylglycerol + Diphosphate  (cytosol)
   Genes: WP_009120108.1

78. Phosphatidylglycerol synthase (n-C18:1), EC 2.7.8.5
   CDP-1,2-dioctadec-11-enoylglycerol + Glycerol 3-phosphate → CMP + H+ + Phosphatidylglycerophosphate (dioctadec-11-enoyl, n-C18:1)  (cytosol)
   Genes: WP_009118102.1

79. Phosphatidylglycerol phosphate phosphatase (n-C18:1), EC 3.1.3.27
   H2O + Phosphatidylglycerophosphate (dioctadec-11-enoyl, n-C18:1) → Phosphatidylglycerol (dioctadec-11-enoyl, n-C18:1) + Phosphate  (cytosol)
   Genes: WP_009118082.1

80. Phosphatidylserine syntase (n-C18:1), EC 2.7.8.8
   CDP-1,2-dioctadec-11-enoylglycerol + L-Serine → CMP + H+ + Phosphatidylserine (dioctadec-11-enoyl, n-C18:1)  (cytosol)
   Genes: WP_009118187.1

81. Phosphatidylserine decarboxylase (n-C18:1), EC 4.1.1.65
   H+ + Phosphatidylserine (dioctadec-11-enoyl, n-C18:1) → CO2 + Phosphatidylethanolamine (dioctadec-11-enoyl, n-C18:1)  (cytosol)
   Genes: WP_009119863.1

82. Phosphatidate phosphatase (n-C18:1)
   H2O + 1,2-dioctadec-11-enoyl-sn-glycerol 3-phosphate → 1,2-Diacyl-sn-glycerol (dioctadec-11-enoyl, n-C18:1) + Phosphate  (cytosol)

83. Diacylglycerol kinase (n-C18:1)
   1,2-Diacyl-sn-glycerol (dioctadec-11-enoyl, n-C18:1) + ATP → ADP + H+ + 1,2-dioctadec-11-enoyl-sn-glycerol 3-phosphate  (cytosol)
   Genes: WP_009119656.1 or WP_040661022.1

84. Diacylglycerol kinase (n-C16:0), EC 2.7.1.107
   1,2-Diacyl-sn-glycerol (dihexadecanoyl, n-C16:0) + ATP → ADP + H+ + 1,2-dihexadecanoyl-sn-glycerol 3-phosphate  (cytosol)
   Genes: WP_009119656.1 or WP_040661022.1

85. Glycerophosphodiester phosphodiesterase (Glycerophosphoglycerol), EC 3.1.4.46
   Glycerophosphoglycerol + H2O → Glycerol + Glycerol 3-phosphate + H+  (cytosol)

86. Glycerol-3-phosphate dehydrogenase (NAD), EC 1.1.1.94
   Glycerol 3-phosphate + NAD+ ⇌ Dihydroxyacetone phosphate + H+ + NADH  (cytosol)
   Genes: WP_009119921.1

87. Glycerol-3-phosphate dehydrogenase (NADP), EC 1.1.1.94
   Dihydroxyacetone phosphate + H+ + NADPH → Glycerol 3-phosphate + NADP+  (cytosol)
   Genes: WP_009119921.1

88. Phosphatidylglycerol phosphate phosphatase (periplasm, n-C14:0), EC 3.1.3.27
   H2O + Phosphatidylglycerophosphate (didodecanoyl, n-C12:0) → Phosphatidylglycerol (didodecanoyl, n-C12:0) + Phosphate  (periplasm)
   Genes: WP_009118082.1

89. Cardiolipin synthase (periplasmic, n-C12:0)
   2 Phosphatidylglycerol (didodecanoyl, n-C12:0) ⇌ Cardiolipin (tetradodecanoyl, n-C12:0) + Glycerol  (periplasm)
   Genes: WP_009119348.1 or WP_040660427.1

90. Cardiolipin hydrolase (periplasm, n-C12:0)
   Cardiolipin (tetradodecanoyl, n-C12:0) + H2O → H+ + 1,2-didodecanoyl-sn-glycerol 3-phosphate + Phosphatidylglycerol (didodecanoyl, n-C12:0)  (periplasm)

91. Phospholipase A2 (phosphatidate, n-C12:0) (periplasm), EC 3.1.1.4
   H2O + 1,2-didodecanoyl-sn-glycerol 3-phosphate → 1-dodecanoyl-sn-glycerol 3-phosphate + Dodecanoate (n-C12:0) + H+  (periplasm)
   Genes: WP_009118200.1

92. Lysophospholipase L1 (2-acylglycerophosphotidate, n-C12:0) (periplasm), EC 3.1.1.5
   1-dodecanoyl-sn-glycerol 3-phosphate + H2O → Dodecanoate (n-C12:0) + Glycerol 3-phosphate + H+  (periplasm)
   Genes: WP_009120044.1

93. Phospholipase A1 (phosphatidylglycerol, n-C12:0) (periplasm)
   H2O + Phosphatidylglycerol (didodecanoyl, n-C12:0) → 2-Acyl-sn-glycero-3-phosphoglycerol (n-C12:0) + Dodecanoate (n-C12:0) + H+  (periplasm)
   Genes: WP_009118200.1

94. Phospholipase A2 (phosphatidylglycerol, n-C12:0) (periplasm)
   H2O + Phosphatidylglycerol (didodecanoyl, n-C12:0) → 1-Acyl-sn-glycero-3-phosphoglycerol (n-C12:0) + Dodecanoate (n-C12:0) + H+  (periplasm)
   Genes: WP_009118200.1

95. Lysophospholipase L1 (2-acylglycerophosphoglycerol, n-C12:0) (periplasm)
   1-Acyl-sn-glycero-3-phosphoglycerol (n-C12:0) + H2O → Dodecanoate (n-C12:0) + Glycerophosphoglycerol + H+  (periplasm)
   Genes: WP_009120044.1

96. Cardiolipin synthase (periplasmic, n-C14:0)
   2 Phosphatidylglycerol (ditetradecanoyl, n-C14:0) ⇌ Cardiolipin (tetratetradecanoyl, n-C14:0) + Glycerol  (periplasm)
   Genes: WP_009119348.1 or WP_040660427.1

97. Cardiolipin hydrolase (periplasm, n-C14:0)
   Cardiolipin (tetratetradecanoyl, n-C14:0) + H2O → H+ + 1,2-ditetradecanoyl-sn-glycerol 3-phosphate + Phosphatidylglycerol (ditetradecanoyl, n-C14:0)  (periplasm)

98. Phospholipase A2 (phosphatidate, n-C14:0) (periplasm), EC 3.1.1.4
   H2O + 1,2-ditetradecanoyl-sn-glycerol 3-phosphate → 1-tetradecanoyl-sn-glycerol 3-phosphate + H+ + Tetradecanoate (n-C14:0)  (periplasm)
   Genes: WP_009118200.1

99. Lysophospholipase L1 (2-acylglycerophosphotidate, n-C14:0) (periplasm), EC 3.1.1.5
   1-tetradecanoyl-sn-glycerol 3-phosphate + H2O → Glycerol 3-phosphate + H+ + Tetradecanoate (n-C14:0)  (periplasm)
   Genes: WP_009120044.1

100. Phospholipase A1 (phosphatidylglycerol, n-C14:0) (periplasm)
   H2O + Phosphatidylglycerol (ditetradecanoyl, n-C14:0) → 2-Acyl-sn-glycero-3-phosphoglycerol (n-C14:0) + H+ + Tetradecanoate (n-C14:0)  (periplasm)
   Genes: WP_009118200.1

101. Phospholipase A2 (phosphatidylglycerol, n-C14:0) (periplasm)
   H2O + Phosphatidylglycerol (ditetradecanoyl, n-C14:0) → 1-Acyl-sn-glycero-3-phosphoglycerol (n-C14:0) + H+ + Tetradecanoate (n-C14:0)  (periplasm)
   Genes: WP_009118200.1

102. Lysophospholipase L1 (2-acylglycerophosphoglycerol, n-C14:0) (periplasm)
   1-Acyl-sn-glycero-3-phosphoglycerol (n-C14:0) + H2O → Glycerophosphoglycerol + H+ + Tetradecanoate (n-C14:0)  (periplasm)
   Genes: WP_009120044.1

103. Cardiolipin synthase (periplasmic, n-C14:1)
   2 Phosphatidylglycerol (ditetradec-7-enoyl, n-C14:1) ⇌ Cardiolipin (tetratetradec-7-enoyl, n-C14:1) + Glycerol  (periplasm)
   Genes: WP_009119348.1 or WP_040660427.1

104. Cardiolipin hydrolase (periplasm, n-C14:1)
   Cardiolipin (tetratetradec-7-enoyl, n-C14:1) + H2O → H+ + 1,2-ditetradec-7-enoyl-sn-glycerol 3-phosphate + Phosphatidylglycerol (ditetradec-7-enoyl, n-C14:1)  (periplasm)

105. Phospholipase A2 (phosphatidate, n-C14:1) (periplasm), EC 3.1.1.4
   H2O + 1,2-ditetradec-7-enoyl-sn-glycerol 3-phosphate → 1-tetradec-7-enoyl-sn-glycerol 3-phosphate + H+ + Tetradecenoate (n-C14:1)  (periplasm)
   Genes: WP_009118200.1

106. Lysophospholipase L1 (2-acylglycerophosphotidate, n-C14:1) (periplasm), EC 3.1.1.5
   1-tetradec-7-enoyl-sn-glycerol 3-phosphate + H2O → Glycerol 3-phosphate + H+ + Tetradecenoate (n-C14:1)  (periplasm)
   Genes: WP_009120044.1

107. Phospholipase A1 (phosphatidylglycerol, n-C14:1) (periplasm)
   H2O + Phosphatidylglycerol (ditetradec-7-enoyl, n-C14:1) → 2-Acyl-sn-glycero-3-phosphoglycerol (n-C14:1) + H+ + Tetradecenoate (n-C14:1)  (periplasm)
   Genes: WP_009118200.1

108. Phospholipase A2 (phosphatidylglycerol, n-C14:1) (periplasm)
   H2O + Phosphatidylglycerol (ditetradec-7-enoyl, n-C14:1) → 1-Acyl-sn-glycero-3-phosphoglycerol (n-C14:1) + H+ + Tetradecenoate (n-C14:1)  (periplasm)
   Genes: WP_009118200.1

109. Lysophospholipase L1 (2-acylglycerophosphoglycerol, n-C14:1) (periplasm)
   1-Acyl-sn-glycero-3-phosphoglycerol (n-C14:1) + H2O → Glycerophosphoglycerol + H+ + Tetradecenoate (n-C14:1)  (periplasm)
   Genes: WP_009120044.1

110. Cardiolipin synthase (periplasmic, n-C16:0)
   2 Phosphatidylglycerol (dihexadecanoyl, n-C16:0) ⇌ Cardiolipin (tetrahexadecanoyl, n-C16:0) + Glycerol  (periplasm)
   Genes: WP_009119348.1 or WP_040660427.1

111. Cardiolipin hydrolase (periplasm, n-C16:0)
   Cardiolipin (tetrahexadecanoyl, n-C16:0) + H2O → H+ + 1,2-dihexadecanoyl-sn-glycerol 3-phosphate + Phosphatidylglycerol (dihexadecanoyl, n-C16:0)  (periplasm)

112. Phospholipase A2 (phosphatidate, n-C16:0) (periplasm), EC 3.1.1.4
   H2O + 1,2-dihexadecanoyl-sn-glycerol 3-phosphate → 1-hexadecanoyl-sn-glycerol 3-phosphate + H+ + Hexadecanoate (n-C16:0)  (periplasm)
   Genes: WP_009118200.1

113. Lysophospholipase L1 (2-acylglycerophosphotidate, n-C16:0) (periplasm), EC 3.1.1.5
   1-hexadecanoyl-sn-glycerol 3-phosphate + H2O → Glycerol 3-phosphate + H+ + Hexadecanoate (n-C16:0)  (periplasm)
   Genes: WP_009120044.1

114. Phospholipase A1 (phosphatidylglycerol, n-C16:0) (periplasm)
   H2O + Phosphatidylglycerol (dihexadecanoyl, n-C16:0) → 2-Acyl-sn-glycero-3-phosphoglycerol (n-C16:0) + H+ + Hexadecanoate (n-C16:0)  (periplasm)
   Genes: WP_009118200.1

115. Phospholipase A2 (phosphatidylglycerol, n-C16:0) (periplasm)
   H2O + Phosphatidylglycerol (dihexadecanoyl, n-C16:0) → 1-Acyl-sn-glycero-3-phosphoglycerol (n-C16:0) + H+ + Hexadecanoate (n-C16:0)  (periplasm)
   Genes: WP_009118200.1

116. Lysophospholipase L1 (2-acylglycerophosphoglycerol, n-C16:0) (periplasm)
   1-Acyl-sn-glycero-3-phosphoglycerol (n-C16:0) + H2O → Glycerophosphoglycerol + H+ + Hexadecanoate (n-C16:0)  (periplasm)
   Genes: WP_009120044.1

117. Cardiolipin synthase (periplasmic, n-C16:1)
   2 Phosphatidylglycerol (dihexadec-9-enoyl, n-C16:1) ⇌ Cardiolipin (tetrahexadec-9-enoyl, n-C16:1) + Glycerol  (periplasm)
   Genes: WP_009119348.1 or WP_040660427.1

118. Cardiolipin hydrolase (periplasm, n-C16:1)
   Cardiolipin (tetrahexadec-9-enoyl, n-C16:1) + H2O → H+ + 1,2-dihexadec-9-enoyl-sn-glycerol 3-phosphate + Phosphatidylglycerol (dihexadec-9-enoyl, n-C16:1)  (periplasm)

119. Phospholipase A2 (phosphatidate, n-C16:1) (periplasm)
   H2O + 1,2-dihexadec-9-enoyl-sn-glycerol 3-phosphate → 1-hexadec-9-enoyl-sn-glycerol 3-phosphate + H+ + Hexadecenoate (n-C16:1)  (periplasm)
   Genes: WP_009118200.1

120. Lysophospholipase L1 (2-acylglycerophosphotidate, n-C16:1) (periplasm)
   1-hexadec-9-enoyl-sn-glycerol 3-phosphate + H2O → Glycerol 3-phosphate + H+ + Hexadecenoate (n-C16:1)  (periplasm)
   Genes: WP_009120044.1

121. Phospholipase A1 (phosphatidylglycerol, n-C16:1) (periplasm)
   H2O + Phosphatidylglycerol (dihexadec-9-enoyl, n-C16:1) → 2-Acyl-sn-glycero-3-phosphoglycerol (n-C16:1) + H+ + Hexadecenoate (n-C16:1)  (periplasm)
   Genes: WP_009118200.1

122. Phospholipase A2 (phosphatidylglycerol, n-C16:1) (periplasm)
   H2O + Phosphatidylglycerol (dihexadec-9-enoyl, n-C16:1) → 1-Acyl-sn-glycero-3-phosphoglycerol (n-C16:1) + H+ + Hexadecenoate (n-C16:1)  (periplasm)
   Genes: WP_009118200.1

123. Lysophospholipase L1 (2-acylglycerophosphoglycerol, n-C16:1) (periplasm)
   1-Acyl-sn-glycero-3-phosphoglycerol (n-C16:1) + H2O → Glycerophosphoglycerol + H+ + Hexadecenoate (n-C16:1)  (periplasm)
   Genes: WP_009120044.1

124. Cardiolipin synthase (periplasmic, n-C18:0)
   2 Phosphatidylglycerol (dioctadecanoyl, n-C18:0) ⇌ Cardiolipin (tetraoctadecanoyl, n-C18:0) + Glycerol  (periplasm)
   Genes: WP_009119348.1 or WP_040660427.1

125. Cardiolipin hydrolase (periplasm, n-C18:0)
   Cardiolipin (tetraoctadecanoyl, n-C18:0) + H2O → H+ + 1,2-dioctadecanoyl-sn-glycerol 3-phosphate + Phosphatidylglycerol (dioctadecanoyl, n-C18:0)  (periplasm)

126. Phospholipase A2 (phosphatidate, n-C18:0) (periplasm), EC 3.1.1.4
   H2O + 1,2-dioctadecanoyl-sn-glycerol 3-phosphate → 1-octadecanoyl-sn-glycerol 3-phosphate + H+ + Octadecanoate (n-C18:0)  (periplasm)
   Genes: WP_009118200.1

127. Lysophospholipase L1 (2-acylglycerophosphotidate, n-C18:0) (periplasm), EC 3.1.1.5
   1-octadecanoyl-sn-glycerol 3-phosphate + H2O → Glycerol 3-phosphate + H+ + Octadecanoate (n-C18:0)  (periplasm)
   Genes: WP_009120044.1

128. Phospholipase A1 (phosphatidylglycerol, n-C18:0) (periplasm)
   H2O + Phosphatidylglycerol (dioctadecanoyl, n-C18:0) → 2-Acyl-sn-glycero-3-phosphoglycerol (n-C18:0) + H+ + Octadecanoate (n-C18:0)  (periplasm)
   Genes: WP_009118200.1

129. Phospholipase A2 (phosphatidylglycerol, n-C18:0) (periplasm)
   H2O + Phosphatidylglycerol (dioctadecanoyl, n-C18:0) → 1-Acyl-sn-glycero-3-phosphoglycerol (n-C18:0) + H+ + Octadecanoate (n-C18:0)  (periplasm)
   Genes: WP_009118200.1

130. Lysophospholipase L1 (2-acylglycerophosphoglycerol, n-C18:0) (periplasm)
   1-Acyl-sn-glycero-3-phosphoglycerol (n-C18:0) + H2O → Glycerophosphoglycerol + H+ + Octadecanoate (n-C18:0)  (periplasm)
   Genes: WP_009120044.1

131. Cardiolipin synthase (periplasmic, n-C18:1)
   2 Phosphatidylglycerol (dioctadec-11-enoyl, n-C18:1) ⇌ Cardiolipin (tetraoctadec-11-enoyl, n-C18:1) + Glycerol  (periplasm)
   Genes: WP_009119348.1 or WP_040660427.1

132. Cardiolipin hydrolase (periplasm, n-C18:1)
   Cardiolipin (tetraoctadec-11-enoyl, n-C18:1) + H2O → H+ + 1,2-dioctadec-11-enoyl-sn-glycerol 3-phosphate + Phosphatidylglycerol (dioctadec-11-enoyl, n-C18:1)  (periplasm)

133. Phospholipase A2 (phosphatidate, n-C18:1) (periplasm)
   H2O + 1,2-dioctadec-11-enoyl-sn-glycerol 3-phosphate → 1-octadec-11-enoyl-sn-glycerol 3-phosphate + H+ + Octadecenoate (n-C18:1)  (periplasm)
   Genes: WP_009118200.1

134. Lysophospholipase L1 (2-acylglycerophosphotidate, n-C18:1) (periplasm)
   1-octadec-11-enoyl-sn-glycerol 3-phosphate + H2O → Glycerol 3-phosphate + H+ + Octadecenoate (n-C18:1)  (periplasm)
   Genes: WP_009120044.1

135. Phospholipase A1 (phosphatidylglycerol, n-C18:1) (periplasm)
   H2O + Phosphatidylglycerol (dioctadec-11-enoyl, n-C18:1) → 2-Acyl-sn-glycero-3-phosphoglycerol (n-C18:1) + H+ + Octadecenoate (n-C18:1)  (periplasm)
   Genes: WP_009118200.1

136. Phospholipase A2 (phosphatidylglycerol, n-C18:1) (periplasm)
   H2O + Phosphatidylglycerol (dioctadec-11-enoyl, n-C18:1) → 1-Acyl-sn-glycero-3-phosphoglycerol (n-C18:1) + H+ + Octadecenoate (n-C18:1)  (periplasm)
   Genes: WP_009118200.1

137. Lysophospholipase L1 (2-acylglycerophosphoglycerol, n-C18:1) (periplasm)
   1-Acyl-sn-glycero-3-phosphoglycerol (n-C18:1) + H2O → Glycerophosphoglycerol + H+ + Octadecenoate (n-C18:1)  (periplasm)
   Genes: WP_009120044.1

138. Phosphatidylglycerol phosphate phosphatase (periplasm, n-C14:0)
   H2O + Phosphatidylglycerophosphate (ditetradecanoyl, n-C14:0) → Phosphatidylglycerol (ditetradecanoyl, n-C14:0) + Phosphate  (periplasm)
   Genes: WP_009118082.1

139. Phosphatidylglycerol phosphate phosphatase (periplasm, n-C14:1)
   H2O + Phosphatidylglycerophosphate (ditetradec-7-enoyl, n-C14:1) → Phosphatidylglycerol (ditetradec-7-enoyl, n-C14:1) + Phosphate  (periplasm)
   Genes: WP_009118082.1

140. Phosphatidylglycerol phosphate phosphatase (periplasm, n-C16:0), EC 3.1.3.27
   H2O + Phosphatidylglycerophosphate (dihexadecanoyl, n-C16:0) → Phosphatidylglycerol (dihexadecanoyl, n-C16:0) + Phosphate  (periplasm)
   Genes: WP_009118082.1

141. Phosphatidylglycerol phosphate phosphatase (periplasm, n-C16:1), EC 3.1.3.27
   H2O + Phosphatidylglycerophosphate (dihexadec-9-enoyl, n-C16:1) → Phosphatidylglycerol (dihexadec-9-enoyl, n-C16:1) + Phosphate  (periplasm)
   Genes: WP_009118082.1

142. Phosphatidylglycerol phosphate phosphatase (periplasm, n-C18:0), EC 3.1.3.27
   H2O + Phosphatidylglycerophosphate (dioctadecanoyl, n-C18:0) → Phosphatidylglycerol (dioctadecanoyl, n-C18:0) + Phosphate  (periplasm)
   Genes: WP_009118082.1

143. Phosphatidylglycerol phosphate phosphatase (periplasm, n-C18:1), EC 3.1.3.27
   H2O + Phosphatidylglycerophosphate (dioctadec-11-enoyl, n-C18:1) → Phosphatidylglycerol (dioctadec-11-enoyl, n-C18:1) + Phosphate  (periplasm)
   Genes: WP_009118082.1

144. Phospholipase A1 (phosphatidylethanolamine, n-C12:0) (periplasm)
   H2O + Phosphatidylethanolamine (didodecanoyl, n-C12:0) → 2-Acyl-sn-glycero-3-phosphoethanolamine (n-C12:0) + Dodecanoate (n-C12:0) + H+  (periplasm)
   Genes: WP_009118200.1

145. Phospholipase A1 (phosphatidylethanolamine, n-C14:0) (periplasm)
   H2O + Phosphatidylethanolamine (ditetradecanoyl, n-C14:0) → 2-Acyl-sn-glycero-3-phosphoethanolamine (n-C14:0) + H+ + Tetradecanoate (n-C14:0)  (periplasm)
   Genes: WP_009118200.1

146. Phospholipase A1 (phosphatidylethanolamine, n-C14:1) (periplasm)
   H2O + Phosphatidylethanolamine (ditetradec-7-enoyl, n-C14:1) → 2-Acyl-sn-glycero-3-phosphoethanolamine (n-C14:1) + H+ + Tetradecenoate (n-C14:1)  (periplasm)
   Genes: WP_009118200.1

147. Phospholipase A1 (phosphatidylethanolamine, n-C16:0) (periplasm), EC 3.1.1.32
   H2O + Phosphatidylethanolamine (dihexadecanoyl, n-C16:0) → 2-Acyl-sn-glycero-3-phosphoethanolamine (n-C16:0) + H+ + Hexadecanoate (n-C16:0)  (periplasm)
   Genes: WP_009118200.1

148. Phospholipase A1 (phosphatidylethanolamine, n-C16:1) (periplasm)
   H2O + Phosphatidylethanolamine (dihexadec-9enoyl, n-C16:1) → 2-Acyl-sn-glycero-3-phosphoethanolamine (n-C16:1) + H+ + Hexadecenoate (n-C16:1)  (periplasm)
   Genes: WP_009118200.1

149. Phospholipase A1 (phosphatidylethanolamine, n-C18:0) (periplasm), EC 3.1.1.32
   H2O + Phosphatidylethanolamine (dioctadecanoyl, n-C18:0) → 2-Acyl-sn-glycero-3-phosphoethanolamine (n-C18:0) + H+ + Octadecanoate (n-C18:0)  (periplasm)
   Genes: WP_009118200.1

150. Phospholipase A1 (phosphatidylethanolamine, n-C18:1) (periplasm)
   H2O + Phosphatidylethanolamine (dioctadec-11-enoyl, n-C18:1) → 2-Acyl-sn-glycero-3-phosphoethanolamine (n-C18:1) + H+ + Octadecenoate (n-C18:1)  (periplasm)
   Genes: WP_009118200.1

151. Phospholipase A2 (phosphatidylethanolamine, n-C12:0) (periplasm)
   H2O + Phosphatidylethanolamine (didodecanoyl, n-C12:0) → 1-Acyl-sn-glycero-3-phosphoethanolamine (n-C12:0) + Dodecanoate (n-C12:0) + H+  (periplasm)
   Genes: WP_009118200.1

152. Lysophospholipase L1 (2-acylglycerophosphoethanolamine, n-C12:0) (periplasm)
   1-Acyl-sn-glycero-3-phosphoethanolamine (n-C12:0) + H2O → Dodecanoate (n-C12:0) + Sn-Glycero-3-phosphoethanolamine + H+  (periplasm)
   Genes: WP_009120044.1

153. Phospholipase A2 (phosphatidylethanolamine, n-C14:0) (periplasm)
   H2O + Phosphatidylethanolamine (ditetradecanoyl, n-C14:0) → 1-Acyl-sn-glycero-3-phosphoethanolamine (n-C14:0) + H+ + Tetradecanoate (n-C14:0)  (periplasm)
   Genes: WP_009118200.1

154. Lysophospholipase L1 (2-acylglycerophosphoethanolamine, n-C14:0) (periplasm)
   1-Acyl-sn-glycero-3-phosphoethanolamine (n-C14:0) + H2O → Sn-Glycero-3-phosphoethanolamine + H+ + Tetradecanoate (n-C14:0)  (periplasm)
   Genes: WP_009120044.1

155. Phospholipase A2 (phosphatidylethanolamine, n-C14:1) (periplasm)
   H2O + Phosphatidylethanolamine (ditetradec-7-enoyl, n-C14:1) → 1-Acyl-sn-glycero-3-phosphoethanolamine (n-C14:1) + H+ + Tetradecenoate (n-C14:1)  (periplasm)
   Genes: WP_009118200.1

156. Lysophospholipase L1 (2-acylglycerophosphoethanolamine, n-C14:1) (periplasm)
   1-Acyl-sn-glycero-3-phosphoethanolamine (n-C14:1) + H2O → Sn-Glycero-3-phosphoethanolamine + H+ + Tetradecenoate (n-C14:1)  (periplasm)
   Genes: WP_009120044.1

157. Phospholipase A2 (phosphatidylethanolamine, n-C16:0) (periplasm)
   H2O + Phosphatidylethanolamine (dihexadecanoyl, n-C16:0) → 1-Acyl-sn-glycero-3-phosphoethanolamine (n-C16:0) + H+ + Hexadecanoate (n-C16:0)  (periplasm)
   Genes: WP_009118200.1

158. Lysophospholipase L1 (2-acylglycerophosphoethanolamine, n-C16:0) (periplasm)
   1-Acyl-sn-glycero-3-phosphoethanolamine (n-C16:0) + H2O → Sn-Glycero-3-phosphoethanolamine + H+ + Hexadecanoate (n-C16:0)  (periplasm)
   Genes: WP_009120044.1

159. Phospholipase A2 (phosphatidylethanolamine, n-C16:1) (periplasm)
   H2O + Phosphatidylethanolamine (dihexadec-9enoyl, n-C16:1) → 1-Acyl-sn-glycero-3-phosphoethanolamine (n-C16:1) + H+ + Hexadecenoate (n-C16:1)  (periplasm)
   Genes: WP_009118200.1

160. Lysophospholipase L1 (2-acylglycerophosphoethanolamine, n-C16:1) (periplasm)
   1-Acyl-sn-glycero-3-phosphoethanolamine (n-C16:1) + H2O → Sn-Glycero-3-phosphoethanolamine + H+ + Hexadecenoate (n-C16:1)  (periplasm)
   Genes: WP_009120044.1

161. Phospholipase A2 (phosphatidylethanolamine, n-C18:0) (periplasm)
   H2O + Phosphatidylethanolamine (dioctadecanoyl, n-C18:0) → 1-Acyl-sn-glycero-3-phosphoethanolamine (n-C18:0) + H+ + Octadecanoate (n-C18:0)  (periplasm)
   Genes: WP_009118200.1

162. Lysophospholipase L1 (2-acylglycerophosphoethanolamine, n-C18:0) (periplasm)
   1-Acyl-sn-glycero-3-phosphoethanolamine (n-C18:0) + H2O → Sn-Glycero-3-phosphoethanolamine + H+ + Octadecanoate (n-C18:0)  (periplasm)
   Genes: WP_009120044.1

163. Phospholipase A2 (phosphatidylethanolamine, n-C18:1) (periplasm)
   H2O + Phosphatidylethanolamine (dioctadec-11-enoyl, n-C18:1) → 1-Acyl-sn-glycero-3-phosphoethanolamine (n-C18:1) + H+ + Octadecenoate (n-C18:1)  (periplasm)
   Genes: WP_009118200.1

164. Lysophospholipase L1 (2-acylglycerophosphoethanolamine, n-C18:1) (periplasm)
   1-Acyl-sn-glycero-3-phosphoethanolamine (n-C18:1) + H2O → Sn-Glycero-3-phosphoethanolamine + H+ + Octadecenoate (n-C18:1)  (periplasm)
   Genes: WP_009120044.1

165. Sulfite reductase
   5 H+ + 3 NADH + Sulfite → 3 H2O + Hydrogen sulfide + 3 NAD+  (cytosol)